One subsystem of AGORA2 Streptococcus agalactiae CJB111, a genome-scale metabolic model of Streptococcus agalactiae CJB111, version 2.01: 4 reactions and 9 genes.

1. CDP-3,6-dideoxy-D-glucose 2-epimerase
   CDP-3,6-dideoxy-D-glucose <=> CDP-3,6-dideoxy-D-mannose  (cytosol)
   Genes: WP_000717639.1 or SAM_RS05300

2. Glucose-1-Phosphate Thymidylyltransferase, EC 2.7.7.24
   dTTP + D-Glucose 1-phosphate + H+ => dTDP-glucose(2-) + Diphosphate  (cytosol)
   Genes: SAM_RS07390 or rfbA [WP_000676112.1]

3. DTDPglucose 4, 6-Dehydratase, EC 4.2.1.46
   dTDP-glucose(2-) => dTDP-4-dehydro-6-deoxy-alpha-D-glucose(2-) + H2O  (cytosol)
   Genes: SAM_RS08405 or SAM_RS07380 or WP_000134275.1

4. ATP:D-ribose-5-phosphate 1-phosphotransferase
   ATP + alpha-D-Ribose 5-phosphate <=> ADP + H+ + D-Ribose 1,5-bisphosphate  (cytosol)
   Genes: SAM_RS12800 or WP_000068112.1

Subsystem: Nucleotide sugar metabolism